Pathway: Metabolic pathways - Nitrosomonas stercoris (part 3 of 6)
KEGG pathway nst01100
Organism: Nitrosomonas stercoris (Prokaryotes > Bacteria > Betaproteobacteria > Nitrosomonas)
The steps and any description are KEGG's general ones. This genome's genes are matched to them by orthology.

Biotin biosynthesis, pimeloyl-ACP/CoA => biotin (module M00123, complete in this genome):
Step 4: 7,8-Diaminononanoate <=> Dethiobiotin. ATP + 7,8-Diaminononanoate + CO2 <=> ADP + Orthophosphate + Dethiobiotin (R03182, EC 6.3.3.3). Catalysed by dethiobiotin synthetase: Nstercoris_00481.
Step 5: Dethiobiotin <=> Biotin. Dethiobiotin + Sulfur donor + 2 S-Adenosyl-L-methionine + 2 e- + 2 H+ <=> Biotin + 2 L-Methionine + 2 5'-Deoxyadenosine (R01078, EC 2.8.1.6). Catalysed by biotin synthase: Nstercoris_00485.

Adenine ribonucleotide biosynthesis, IMP => ADP,ATP (module M00049, complete in this genome):
Step 1: IMP <=> N6-(1,2-Dicarboxyethyl)-AMP. GTP + IMP + L-Aspartate <=> GDP + Orthophosphate + N6-(1,2-Dicarboxyethyl)-AMP (R01135, EC 6.3.4.4). Catalysed by adenylosuccinate synthase: Nstercoris_00222.
Step 2: N6-(1,2-Dicarboxyethyl)-AMP <=> AMP. N6-(1,2-Dicarboxyethyl)-AMP <=> Fumarate + AMP (R01083, EC 4.3.2.2). Catalysed by adenylosuccinate lyase: Nstercoris_01065.
Step 3: AMP <=> ADP. ATP + AMP <=> 2 ADP (R00127, EC 2.7.4.3). Catalysed by adenylate kinase: Nstercoris_00061.
Step 4: ADP <=> ATP. ATP + NDP <=> ADP + Nucleoside triphosphate (R00331, EC 2.7.4.6). Catalysed by nucleoside-diphosphate kinase: Nstercoris_00519.

Glycine cleavage system (module M00621, complete in this genome):
Step 1: Glycine + Lipoylprotein <=> [Protein]-S8-aminomethyldihydrolipoyllysine + CO2 (R03425, EC 1.4.4.2). Catalysed by glycine cleavage system P protein (glycine dehydrogenase) subunit 1: Nstercoris_00032; glycine cleavage system P protein (glycine dehydrogenase) subunit 2: Nstercoris_00031.
Step 2: [Protein]-S8-aminomethyldihydrolipoyllysine + Tetrahydrofolate <=> Dihydrolipoylprotein + 5,10-Methylenetetrahydrofolate + Ammonia (R04125, EC 2.1.2.10). Catalysed by glycine cleavage system T protein (aminomethyltransferase): Nstercoris_00034.
Step 3: Dihydrolipoylprotein <=> Lipoylprotein. Dihydrolipoylprotein + NAD+ <=> Lipoylprotein + NADH + H+ (R03815, EC 1.8.1.4). Catalysed by dihydrolipoyl dehydrogenase: Nstercoris_00038, Nstercoris_02032, Nstercoris_02203.
Step 4: From the substrate of step 2: Glycine + Tetrahydrofolate <=> Ammonia + 5,10-Methylenetetrahydrofolate. Glycine + Tetrahydrofolate + NAD+ <=> 5,10-Methylenetetrahydrofolate + Ammonia + CO2 + NADH + H+ (R01221, EC 1.4.1.27). Catalysed by glycine cleavage system P protein (glycine dehydrogenase) subunit 1: Nstercoris_00032; glycine cleavage system P protein (glycine dehydrogenase) subunit 2: Nstercoris_00031; dihydrolipoyl dehydrogenase: Nstercoris_00038, Nstercoris_02032, Nstercoris_02203; glycine cleavage system T protein (aminomethyltransferase): Nstercoris_00034; glycine cleavage system H protein: Nstercoris_00033.

Leucine biosynthesis, 2-oxoisovalerate => 2-oxoisocaproate (module M00432, complete in this genome):
Step 1: 3-Methyl-2-oxobutanoic acid + Acetyl-CoA <=> alpha-Isopropylmalate. alpha-Isopropylmalate + CoA <=> Acetyl-CoA + 3-Methyl-2-oxobutanoic acid + H2O (R01213, EC 2.3.3.13). Catalysed by 2-isopropylmalate synthase: Nstercoris_02154.
Step 2: alpha-Isopropylmalate => (2R,3S)-3-Isopropylmalate. alpha-Isopropylmalate <=> 2-Isopropylmaleate + H2O (R03968, EC 4.2.1.33). Catalysed by 3-isopropylmalate/(R)-2-methylmalate dehydratase large subunit: Nstercoris_01433; 3-isopropylmalate/(R)-2-methylmalate dehydratase small subunit: Nstercoris_01435. Then: (2R,3S)-3-Isopropylmalate <=> 2-Isopropylmaleate + H2O (R04001, EC 4.2.1.33). Catalysed by 3-isopropylmalate/(R)-2-methylmalate dehydratase large subunit: Nstercoris_01433; 3-isopropylmalate/(R)-2-methylmalate dehydratase small subunit: Nstercoris_01435.
Step 3: (2R,3S)-3-Isopropylmalate <=> 4-Methyl-2-oxopentanoate. (2R,3S)-3-Isopropylmalate + NAD+ <=> (2S)-2-Isopropyl-3-oxosuccinate + NADH + H+ (R04426, EC 1.1.1.85). Catalysed by 3-isopropylmalate dehydrogenase: Nstercoris_01436. Then: 4-Methyl-2-oxopentanoate + CO2 <=> (2S)-2-Isopropyl-3-oxosuccinate (R01652). Non-enzymatic.

Fatty acid biosynthesis, initiation (module M00082, complete in this genome):
Step 1: Acetyl-CoA <=> Malonyl-CoA. ATP + Acetyl-CoA + HCO3- <=> ADP + Orthophosphate + Malonyl-CoA (R00742, EC 6.4.1.2). Catalysed by acetyl-CoA carboxylase, biotin carboxylase subunit: Nstercoris_01571; acetyl-CoA carboxylase carboxyl transferase subunit alpha: Nstercoris_01176; acetyl-CoA carboxylase carboxyl transferase subunit beta: Nstercoris_01443; acetyl-CoA carboxylase biotin carboxyl carrier protein: Nstercoris_01570.
Step 2: Malonyl-CoA <=> Malonyl-[acyl-carrier protein]. Malonyl-CoA + Acyl-carrier protein <=> CoA + Malonyl-[acyl-carrier protein] (R01626, EC 2.3.1.39). Catalysed by [acyl-carrier-protein] S-malonyltransferase: Nstercoris_01241.
Step 3: From the substrate of step 1: Acetyl-CoA <=> Acetyl-[acyl-carrier protein]. Reaction R01624. No gene is listed for this step.
Step 4: Acetyl-[acyl-carrier protein] + Malonyl-[acyl-carrier protein] <=> Acetoacetyl-[acp]. Reaction R04355 (Nstercoris_01238), as in step 1 of module M00083.
Alternative to steps 3-4: Acetyl-CoA + Malonyl-[acyl-carrier protein] <=> Acetoacetyl-[acp]. Acetyl-CoA + Malonyl-[acyl-carrier protein] <=> Acetoacetyl-[acp] + CoA + CO2 (R10707, EC 2.3.1.180). Catalysed by 3-oxoacyl-[acyl-carrier-protein] synthase III: Nstercoris_01242.

dTDP-L-Rha biosynthesis, Glc-1P => dTDP-L-Rha (module M00793, complete in this genome):
Step 1: D-Glucose 1-phosphate <=> dTDP-glucose. dTTP + D-Glucose 1-phosphate <=> Diphosphate + dTDP-glucose (R02328, EC 2.7.7.24). Catalysed by glucose-1-phosphate thymidylyltransferase: Nstercoris_01298.
Step 2: dTDP-glucose <=> dTDP-4-oxo-6-deoxy-D-glucose. dTDP-glucose <=> dTDP-4-oxo-6-deoxy-D-glucose + H2O (R06513, EC 4.2.1.46). Catalysed by dTDP-glucose 4,6-dehydratase: Nstercoris_01296.
Step 3: dTDP-4-oxo-6-deoxy-D-glucose <=> dTDP-4-dehydro-beta-L-rhamnose (R06514, EC 5.1.3.13). Catalysed by dTDP-4-dehydrorhamnose 3,5-epimerase: Nstercoris_01299.
Step 4: dTDP-4-dehydro-beta-L-rhamnose <=> dTDP-L-rhamnose. dTDP-L-rhamnose + NADP+ <=> dTDP-4-dehydro-beta-L-rhamnose + NADPH + H+ (R02777, EC 1.1.1.133). Catalysed by dTDP-4-dehydrorhamnose reductase: Nstercoris_01297.

Glycogen biosynthesis, glucose-1P => glycogen/starch (module M00854, complete in this genome):
Step 1: D-Glucose 1-phosphate <=> UDP-glucose. UTP + D-Glucose 1-phosphate <=> Diphosphate + UDP-glucose (R00289, EC 2.7.7.9). Catalysed by UTP--glucose-1-phosphate uridylyltransferase: Nstercoris_00363.
Step 2: UDP-glucose <=> Amylose. Reaction R00292. No gene is listed for this step.
Step 3: From the substrate of step 1: D-Glucose 1-phosphate <=> ADP-glucose. ATP + D-Glucose 1-phosphate <=> Diphosphate + ADP-glucose (R00948, EC 2.7.7.27). Catalysed by glucose-1-phosphate adenylyltransferase: Nstercoris_00338.
Step 4: ADP-glucose <=> Amylose. ADP-glucose + Amylose <=> ADP + Amylose (R02421, EC 2.4.1.21). Catalysed by starch synthase: Nstercoris_01832.
Step 5: Amylose <=> Starch (R02110, EC 2.4.1.18). Catalysed by 1,4-alpha-glucan branching enzyme: Nstercoris_00337.

Lipoic acid biosynthesis, plants and bacteria, octanoyl-ACP => dihydrolipoyl-E2/H (module M00881, complete in this genome):
Step 1: Octanoyl-[acp] <=> [Lipoyl-carrier protein E2]-N6-octanoyl-L-lysine. Octanoyl-[acp] + Lipoyl-carrier protein E2 <=> [Lipoyl-carrier protein E2]-N6-octanoyl-L-lysine + Acyl-carrier protein (R12427, EC 2.3.1.181). Catalysed by lipoyl(octanoyl) transferase: Nstercoris_01692.
Step 2: [Lipoyl-carrier protein E2]-N6-octanoyl-L-lysine <=> Enzyme N6-(dihydrolipoyl)lysine. [Lipoyl-carrier protein E2]-N6-octanoyl-L-lysine + [Fe-S] cluster scaffold protein carrying a [4Fe-4S]2+ cluster + 2 S-Adenosyl-L-methionine + 2 Reduced [2Fe-2S] ferredoxin + 8 H+ <=> Enzyme N6-(dihydrolipoyl)lysine + [Fe-S] cluster scaffold protein + 2 Hydrogen sulfide + 4 Fe2+ + 2 L-Methionine + 2 5'-Deoxyadenosine + 2 Oxidized [2Fe-2S] ferredoxin (R12423, EC 2.8.1.8). Catalysed by lipoyl synthase: Nstercoris_01691.
Step 3: From the substrate of step 1: Octanoyl-[acp] <=> [Glycine cleavage system H]-N6-octanoyl-L-lysine. Octanoyl-[acp] + Glycine cleavage system H <=> [Glycine cleavage system H]-N6-octanoyl-L-lysine + Acyl-carrier protein (R12428, EC 2.3.1.181). Catalysed by lipoyl(octanoyl) transferase: Nstercoris_01692.
Step 4: [Glycine cleavage system H]-N6-octanoyl-L-lysine <=> Dihydrolipoylprotein. [Glycine cleavage system H]-N6-octanoyl-L-lysine + [Fe-S] cluster scaffold protein carrying a [4Fe-4S]2+ cluster + 2 S-Adenosyl-L-methionine + 2 Reduced [2Fe-2S] ferredoxin + 8 H+ <=> Dihydrolipoylprotein + [Fe-S] cluster scaffold protein + 2 Hydrogen sulfide + 4 Fe2+ + 2 L-Methionine + 2 5'-Deoxyadenosine + 2 Oxidized [2Fe-2S] ferredoxin (R12424, EC 2.8.1.8). Catalysed by lipoyl synthase: Nstercoris_01691.

UDP-MurNAc biosynthesis, anhMurNAc => UDP-MurNAc (module M00996, complete in this genome):
Step 1: 1,6-Anhydro-N-acetyl-beta-muramate <=> N-Acetylmuramic acid 6-phosphate. ATP + 1,6-Anhydro-N-acetyl-beta-muramate + H2O <=> ADP + N-Acetylmuramic acid 6-phosphate (R12755, EC 2.7.1.170). Catalysed by anhydro-N-acetylmuramic acid kinase: Nstercoris_01523.
Step 2: N-Acetylmuramic acid 6-phosphate <=> N-Acetylmuramate. N-Acetylmuramic acid 6-phosphate + H2O <=> N-Acetylmuramate + Orthophosphate (R11785, EC 3.1.3.105). Catalysed by N-acetyl-D-muramate 6-phosphate phosphatase: Nstercoris_00737.
Step 3: N-Acetylmuramate <=> N-Acetylmuramic acid alpha-1-phosphate. N-Acetylmuramate + ATP <=> N-Acetylmuramic acid alpha-1-phosphate + ADP (R11024, EC 2.7.1.221). Catalysed by N-acetylmuramate 1-kinase: Nstercoris_00989.
Step 4: N-Acetylmuramic acid alpha-1-phosphate <=> UDP-N-acetylmuramate. N-Acetylmuramic acid alpha-1-phosphate + UTP <=> UDP-N-acetylmuramate + Diphosphate (R11025, EC 2.7.7.99). Catalysed by N-acetyl-alpha-D-muramate 1-phosphate uridylyltransferase: Nstercoris_00988.

Serine biosynthesis, glycerate-3P => serine (module M00020, complete in this genome):
Step 1: 3-Phospho-D-glycerate <=> 3-Phosphonooxypyruvate. 3-Phospho-D-glycerate + NAD+ <=> 3-Phosphonooxypyruvate + NADH + H+ (R01513, EC 1.1.1.95). Catalysed by D-3-phosphoglycerate dehydrogenase / 2-oxoglutarate reductase: Nstercoris_01206, Nstercoris_01677.
Step 2: 3-Phosphonooxypyruvate <=> O-Phospho-L-serine. O-Phospho-L-serine + 2-Oxoglutarate <=> 3-Phosphonooxypyruvate + L-Glutamate (R04173, EC 2.6.1.52). Catalysed by phosphoserine aminotransferase: Nstercoris_01676.
Step 3: O-Phospho-L-serine <=> L-Serine. O-Phospho-L-serine + H2O <=> L-Serine + Orthophosphate (R00582, EC 3.1.3.3). Catalysed by phosphoserine phosphatase: Nstercoris_01356.

Proline biosynthesis, glutamate => proline (module M00015, complete in this genome):
Step 1: L-Glutamate <=> L-Glutamyl 5-phosphate. ATP + L-Glutamate <=> ADP + L-Glutamyl 5-phosphate (R00239, EC 2.7.2.11). Catalysed by glutamate 5-kinase: Nstercoris_01621.
Step 2: L-Glutamyl 5-phosphate <=> L-Glutamate 5-semialdehyde. L-Glutamate 5-semialdehyde + Orthophosphate + NADP+ <=> L-Glutamyl 5-phosphate + NADPH + H+ (R03313, EC 1.2.1.41). Catalysed by glutamate-5-semialdehyde dehydrogenase: Nstercoris_02033.
Step 3: L-Glutamate 5-semialdehyde <=> (S)-1-Pyrroline-5-carboxylate. L-Glutamate 5-semialdehyde <=> (S)-1-Pyrroline-5-carboxylate + H2O (R03314). Non-enzymatic.
Step 4: (S)-1-Pyrroline-5-carboxylate <=> L-Proline. L-Proline + NADP+ <=> (S)-1-Pyrroline-5-carboxylate + NADPH + H+ (R01251, EC 1.5.1.2). Catalysed by pyrroline-5-carboxylate reductase: Nstercoris_00495.

Phosphatidylethanolamine (PE) biosynthesis, PA => PS => PE (module M00093, complete in this genome):
Step 1: Phosphatidate <=> CDP-diacylglycerol. CTP + Phosphatidate <=> Diphosphate + CDP-diacylglycerol (R01799, EC 2.7.7.41). Catalysed by phosphatidate cytidylyltransferase: Nstercoris_00089.
Step 2: CDP-diacylglycerol <=> Phosphatidylserine. CDP-diacylglycerol + L-Serine <=> CMP + Phosphatidylserine (R01800, EC 2.7.8.8). Catalysed by CDP-diacylglycerol---serine O-phosphatidyltransferase: Nstercoris_01820.
Step 3: Phosphatidylserine <=> Phosphatidylethanolamine. Phosphatidylserine <=> Phosphatidylethanolamine + CO2 (R02055, EC 4.1.1.65). Catalysed by phosphatidylserine decarboxylase: Nstercoris_01819.

Arginine biosynthesis, ornithine => arginine (module M00844, complete in this genome):
Step 1: Carbamoyl phosphate + L-Ornithine <=> L-Citrulline. Carbamoyl phosphate + L-Ornithine <=> Orthophosphate + L-Citrulline (R01398, EC 2.1.3.3). Catalysed by ornithine carbamoyltransferase: Nstercoris_01736.
Step 2: L-Citrulline + L-Aspartate <=> N-(L-Arginino)succinate. ATP + L-Citrulline + L-Aspartate <=> AMP + Diphosphate + N-(L-Arginino)succinate (R01954, EC 6.3.4.5). Catalysed by argininosuccinate synthase: Nstercoris_01737.
Step 3: N-(L-Arginino)succinate <=> L-Arginine + Fumarate. N-(L-Arginino)succinate <=> Fumarate + L-Arginine (R01086, EC 4.3.2.1). Catalysed by argininosuccinate lyase: Nstercoris_02092.

GDP-Man biosynthesis, Fru-6P => GDP-Man (module M01000, complete in this genome):
Step 1: D-Fructose 6-phosphate <=> D-Mannose 6-phosphate. D-Mannose 6-phosphate <=> D-Fructose 6-phosphate (R00772, EC 5.3.1.8). Catalysed by mannose-1-phosphate guanylyltransferase / mannose-6-phosphate isomerase: Nstercoris_01842.
Step 2: D-Mannose 6-phosphate <=> D-Mannose 1-phosphate (R01818, EC 5.4.2.8). Catalysed by phosphomannomutase / phosphoglucomutase: Nstercoris_00242.
Step 3: D-Mannose 1-phosphate <=> GDP-mannose. GTP + D-Mannose 1-phosphate <=> Diphosphate + GDP-mannose (R00885, EC 2.7.7.13). Catalysed by mannose-1-phosphate guanylyltransferase / mannose-6-phosphate isomerase: Nstercoris_01842.

Glutathione biosynthesis, glutamate => glutathione (module M00118, complete in this genome):
Step 1: L-Glutamate <=> gamma-L-Glutamyl-L-cysteine. ATP + L-Glutamate + L-Cysteine <=> ADP + Orthophosphate + gamma-L-Glutamyl-L-cysteine (R00894, EC 6.3.2.2). Catalysed by glutamate---cysteine ligase: Nstercoris_01617.
Step 2: gamma-L-Glutamyl-L-cysteine <=> Glutathione. ATP + gamma-L-Glutamyl-L-cysteine + Glycine <=> ADP + Orthophosphate + Glutathione (R00497, EC 6.3.2.3). Catalysed by glutathione synthase: Nstercoris_01616.

Nitrification, ammonia => nitrite (module M00528, complete in this genome):
Step 1: Ammonia <=> Hydroxylamine. Ammonia + Oxygen + Ubiquinol <=> Hydroxylamine + H2O + Ubiquinone (R00148, EC 1.14.99.39). Catalysed by methane/ammonia monooxygenase subunit B: Nstercoris_00327, Nstercoris_01427; methane/ammonia monooxygenase subunit C: Nstercoris_01541; ammonia monooxygenase subunit A: Nstercoris_00328, Nstercoris_01426.
Step 2: Hydroxylamine <=> Nitrite. Hydroxylamine + H2O + 4 Ferricytochrome c <=> Nitrite + 4 Ferrocytochrome c + 5 H+ (R10164, EC 1.7.2.6). Catalysed by hydroxylamine dehydrogenase: Nstercoris_00693, Nstercoris_01409, Nstercoris_02225.

Phosphate acetyltransferase-acetate kinase pathway, acetyl-CoA => acetate (module M00579, complete in this genome):
Step 1: Acetyl-CoA <=> Acetyl phosphate. Acetyl-CoA + Orthophosphate <=> CoA + Acetyl phosphate (R00230, EC 2.3.1.8). Catalysed by phosphate acetyltransferase: Nstercoris_01121.
Step 2: Acetyl phosphate <=> Acetate. ATP + Acetate <=> ADP + Acetyl phosphate (R00315, EC 2.7.2.1). Catalysed by acetate kinase: Nstercoris_01122.

UDP-GlcA/GalA biosynthesis, UDP-Glc => UDP-GlcA => UDP-GalA (module M00999, complete in this genome):
Step 1: UDP-glucose <=> UDP-glucuronate. UDP-glucose + H2O + 2 NAD+ <=> UDP-glucuronate + 2 NADH + 2 H+ (R00286, EC 1.1.1.22). Catalysed by UDPglucose 6-dehydrogenase: Nstercoris_00760.
Step 2: UDP-glucuronate <=> UDP-D-galacturonate (R01385, EC 5.1.3.6). Catalysed by UDP-glucuronate 4-epimerase: Nstercoris_00759.

beta-Oxidation (module M00087, partly present):
Step 1: Palmitoyl-CoA <=> trans-Hexadec-2-enoyl-CoA. Palmitoyl-CoA + FAD <=> trans-Hexadec-2-enoyl-CoA + FADH2 (R01279, EC 1.3.99.-). Catalysed by acyl-CoA dehydrogenase: Nstercoris_01385.
Step 2: trans-Hexadec-2-enoyl-CoA <=> (S)-3-Hydroxyhexadecanoyl-CoA. Reaction R04738. No gene is listed for this step.
Step 3: (S)-3-Hydroxyhexadecanoyl-CoA <=> 3-Oxopalmitoyl-CoA. (S)-3-Hydroxyhexadecanoyl-CoA + NAD+ <=> 3-Oxopalmitoyl-CoA + NADH + H+ (R04737, EC 1.1.1.35). Catalysed by 3-hydroxyacyl-CoA dehydrogenase: Nstercoris_00580.
Step 4: 3-Oxopalmitoyl-CoA <=> Tetradecanoyl-CoA + Acetyl-CoA. Tetradecanoyl-CoA + Acetyl-CoA <=> CoA + 3-Oxopalmitoyl-CoA (R03991, EC 2.3.1.16). Catalysed by acetyl-CoA acyltransferase: Nstercoris_00579.
Step 5: Tetradecanoyl-CoA <=> trans-Tetradec-2-enoyl-CoA. Tetradecanoyl-CoA + FAD <=> trans-Tetradec-2-enoyl-CoA + FADH2 (R03990, EC 1.3.99.-). Catalysed by acyl-CoA dehydrogenase: Nstercoris_01385.
Step 6: trans-Tetradec-2-enoyl-CoA <=> (S)-3-Hydroxytetradecanoyl-CoA. Reaction R04740. No gene is listed for this step.
Step 7: (S)-3-Hydroxytetradecanoyl-CoA <=> 3-Oxotetradecanoyl-CoA. (S)-3-Hydroxytetradecanoyl-CoA + NAD+ <=> 3-Oxotetradecanoyl-CoA + NADH (R04739, EC 1.1.1.35). Catalysed by 3-hydroxyacyl-CoA dehydrogenase: Nstercoris_00580.
Step 8: 3-Oxotetradecanoyl-CoA <=> Lauroyl-CoA + Acetyl-CoA. Lauroyl-CoA + Acetyl-CoA <=> CoA + 3-Oxotetradecanoyl-CoA (R03858, EC 2.3.1.16). Catalysed by acetyl-CoA acyltransferase: Nstercoris_00579.
Step 9: Lauroyl-CoA <=> 2-trans-Dodecenoyl-CoA. Lauroyl-CoA + FAD <=> 2-trans-Dodecenoyl-CoA + FADH2 (R03857, EC 1.3.99.-). Catalysed by acyl-CoA dehydrogenase: Nstercoris_01385.
Step 10: 2-trans-Dodecenoyl-CoA <=> (S)-3-Hydroxydodecanoyl-CoA. Reaction R04170. No gene is listed for this step.
Step 11: (S)-3-Hydroxydodecanoyl-CoA <=> 3-Oxododecanoyl-CoA. (S)-3-Hydroxydodecanoyl-CoA + NAD+ <=> 3-Oxododecanoyl-CoA + NADH + H+ (R04741, EC 1.1.1.35). Catalysed by 3-hydroxyacyl-CoA dehydrogenase: Nstercoris_00580.
Step 12: 3-Oxododecanoyl-CoA <=> Decanoyl-CoA + Acetyl-CoA. Decanoyl-CoA + Acetyl-CoA <=> CoA + 3-Oxododecanoyl-CoA (R04742, EC 2.3.1.16). Catalysed by acetyl-CoA acyltransferase: Nstercoris_00579.
Step 13: Decanoyl-CoA <=> trans-Dec-2-enoyl-CoA. Decanoyl-CoA + FAD <=> trans-Dec-2-enoyl-CoA + FADH2 (R04754, EC 1.3.99.-). Catalysed by acyl-CoA dehydrogenase: Nstercoris_01385.
Step 14: trans-Dec-2-enoyl-CoA <=> (S)-Hydroxydecanoyl-CoA. Reaction R04744. No gene is listed for this step.
Step 15: (S)-Hydroxydecanoyl-CoA <=> 3-Oxodecanoyl-CoA. (S)-Hydroxydecanoyl-CoA + NAD+ <=> 3-Oxodecanoyl-CoA + NADH + H+ (R04743, EC 1.1.1.35). Catalysed by 3-hydroxyacyl-CoA dehydrogenase: Nstercoris_00580.
Step 16: 3-Oxodecanoyl-CoA <=> Octanoyl-CoA + Acetyl-CoA. Octanoyl-CoA + Acetyl-CoA <=> CoA + 3-Oxodecanoyl-CoA (R03778, EC 2.3.1.16). Catalysed by acetyl-CoA acyltransferase: Nstercoris_00579.
Step 17: Octanoyl-CoA <=> trans-Oct-2-enoyl-CoA. Octanoyl-CoA + FAD <=> trans-Oct-2-enoyl-CoA + FADH2 (R03777, EC 1.3.99.-). Catalysed by acyl-CoA dehydrogenase: Nstercoris_01385.
Step 18: trans-Oct-2-enoyl-CoA <=> (S)-3-Hydroxyoctanoyl-CoA. Reaction R04746. No gene is listed for this step.
Step 19: (S)-3-Hydroxyoctanoyl-CoA <=> 3-Oxooctanoyl-CoA. (S)-3-Hydroxyoctanoyl-CoA + NAD+ <=> 3-Oxooctanoyl-CoA + NADH + H+ (R04745, EC 1.1.1.35). Catalysed by 3-hydroxyacyl-CoA dehydrogenase: Nstercoris_00580.
Step 20: 3-Oxooctanoyl-CoA <=> Hexanoyl-CoA + Acetyl-CoA. Hexanoyl-CoA + Acetyl-CoA <=> CoA + 3-Oxooctanoyl-CoA (R04747, EC 2.3.1.16). Catalysed by acetyl-CoA acyltransferase: Nstercoris_00579.
Step 21: Hexanoyl-CoA <=> trans-Hex-2-enoyl-CoA. Hexanoyl-CoA + FAD <=> trans-Hex-2-enoyl-CoA + FADH2 (R04751, EC 1.3.99.-). Catalysed by acyl-CoA dehydrogenase: Nstercoris_01385.
Step 22: trans-Hex-2-enoyl-CoA <=> (S)-Hydroxyhexanoyl-CoA. Reaction R04749. No gene is listed for this step.
Step 23: (S)-Hydroxyhexanoyl-CoA <=> 3-Oxohexanoyl-CoA. (S)-Hydroxyhexanoyl-CoA + NAD+ <=> 3-Oxohexanoyl-CoA + NADH + H+ (R04748, EC 1.1.1.35). Catalysed by 3-hydroxyacyl-CoA dehydrogenase: Nstercoris_00580.
Step 24: 3-Oxohexanoyl-CoA <=> Butanoyl-CoA + Acetyl-CoA. Acetyl-CoA + Butanoyl-CoA <=> CoA + 3-Oxohexanoyl-CoA (R01177, EC 2.3.1.16, 2.3.1.9). Catalysed by acetyl-CoA C-acetyltransferase: Nstercoris_01833; acetyl-CoA acyltransferase: Nstercoris_00579.
Step 25: Butanoyl-CoA <=> Crotonoyl-CoA. Butanoyl-CoA + FAD <=> FADH2 + Crotonoyl-CoA (R01175, EC 1.3.99.-). Catalysed by acyl-CoA dehydrogenase: Nstercoris_01385.
Step 26: Crotonoyl-CoA <=> (S)-3-Hydroxybutanoyl-CoA. Reaction R03026. No gene is listed for this step.
Step 27: (S)-3-Hydroxybutanoyl-CoA <=> Acetoacetyl-CoA. (S)-3-Hydroxybutanoyl-CoA + NAD+ <=> Acetoacetyl-CoA + NADH + H+ (R01975, EC 1.1.1.35). Catalysed by 3-hydroxyacyl-CoA dehydrogenase: Nstercoris_00580.
Step 28: Acetoacetyl-CoA <=> Acetyl-CoA. 2 Acetyl-CoA <=> CoA + Acetoacetyl-CoA (R00238, EC 2.3.1.16, 2.3.1.9). Catalysed by acetyl-CoA C-acetyltransferase: Nstercoris_01833; acetyl-CoA acyltransferase: Nstercoris_00579.

Histidine biosynthesis, PRPP => histidine (module M00026, partly present):
Step 1: 5-Phospho-alpha-D-ribose 1-diphosphate <=> 1-(5-Phospho-D-ribosyl)-ATP. 1-(5-Phospho-D-ribosyl)-ATP + Diphosphate <=> ATP + 5-Phospho-alpha-D-ribose 1-diphosphate (R01071, EC 2.4.2.17). Catalysed by ATP phosphoribosyltransferase: Nstercoris_01976; ATP phosphoribosyltransferase regulatory subunit: Nstercoris_00223.
Step 2: 1-(5-Phospho-D-ribosyl)-ATP <=> Phosphoribosyl-AMP. 1-(5-Phospho-D-ribosyl)-ATP + H2O <=> Phosphoribosyl-AMP + Diphosphate (R04035, EC 3.6.1.31). Catalysed by phosphoribosyl-ATP pyrophosphohydrolase: Nstercoris_01561.
Step 3: Phosphoribosyl-AMP <=> 5-(5-Phospho-D-ribosylaminoformimino)-1-(5-phosphoribosyl)-imidazole-4-carboxamide. Phosphoribosyl-AMP + H2O <=> 5-(5-Phospho-D-ribosylaminoformimino)-1-(5-phosphoribosyl)-imidazole-4-carboxamide (R04037, EC 3.5.4.19). Catalysed by phosphoribosyl-AMP cyclohydrolase: Nstercoris_01562.
Step 4: 5-(5-Phospho-D-ribosylaminoformimino)-1-(5-phosphoribosyl)-imidazole-4-carboxamide <=> N-(5'-Phospho-D-1'-ribulosylformimino)-5-amino-1-(5''-phospho-D-ribosyl)-4-imidazolecarboxamide (R04640, EC 5.3.1.16). Catalysed by phosphoribosylformimino-5-aminoimidazole carboxamide ribotide isomerase: Nstercoris_01564.
Step 5: N-(5'-Phospho-D-1'-ribulosylformimino)-5-amino-1-(5''-phospho-D-ribosyl)-4-imidazolecarboxamide <=> D-erythro-1-(Imidazol-4-yl)glycerol 3-phosphate. N-(5'-Phospho-D-1'-ribulosylformimino)-5-amino-1-(5''-phospho-D-ribosyl)-4-imidazolecarboxamide + L-Glutamine <=> D-erythro-1-(Imidazol-4-yl)glycerol 3-phosphate + 1-(5'-Phosphoribosyl)-5-amino-4-imidazolecarboxamide + L-Glutamate (R04558, EC 4.3.2.10). Catalysed by imidazole glycerol-phosphate synthase subunit HisF: Nstercoris_01563.
Step 6: D-erythro-1-(Imidazol-4-yl)glycerol 3-phosphate <=> 3-(Imidazol-4-yl)-2-oxopropyl phosphate. D-erythro-1-(Imidazol-4-yl)glycerol 3-phosphate <=> 3-(Imidazol-4-yl)-2-oxopropyl phosphate + H2O (R03457, EC 4.2.1.19). Catalysed by imidazoleglycerol-phosphate dehydratase: Nstercoris_01565.
Step 7: 3-(Imidazol-4-yl)-2-oxopropyl phosphate <=> L-Histidinol phosphate. L-Histidinol phosphate + 2-Oxoglutarate <=> 3-(Imidazol-4-yl)-2-oxopropyl phosphate + L-Glutamate (R03243, EC 2.6.1.9). Catalysed by histidinol-phosphate aminotransferase: Nstercoris_01566, Nstercoris_01679.
Step 8: L-Histidinol phosphate <=> L-Histidinol. L-Histidinol phosphate + H2O <=> L-Histidinol + Orthophosphate (R03013, EC 3.1.3.15). Catalysed by histidinol-phosphatase: Nstercoris_02260.
Step 9: L-Histidinol <=> L-Histidinal. L-Histidinol + NAD+ <=> L-Histidinal + NADH + H+ (R03012, EC 1.1.1.23). Catalysed by histidinol dehydrogenase: Nstercoris_01977.
Step 10: L-Histidinal <=> L-Histidine. L-Histidinal + H2O + NAD+ <=> L-Histidine + NADH + H+ (R01163, EC 1.1.1.23). Catalysed by histidinol dehydrogenase: Nstercoris_01977.

Methionine biosynthesis, aspartate => homoserine => methionine (module M00017, partly present):
Step 1: L-Aspartate <=> 4-Phospho-L-aspartate. Reaction R00480 (Nstercoris_02018), as in step 1 of module M00016.
Step 2: 4-Phospho-L-aspartate <=> L-Aspartate 4-semialdehyde. Reaction R02291 (Nstercoris_01437), as in step 2 of module M00016.
Step 3: L-Aspartate 4-semialdehyde <=> L-Homoserine. Reaction R01773 (Nstercoris_02242), as in step 3 of module M00018. Alternatively: Reaction R01775 (Nstercoris_02242), as in step 3 of module M00018.
Step 4: L-Homoserine <=> O-Succinyl-L-homoserine. Succinyl-CoA + L-Homoserine <=> CoA + O-Succinyl-L-homoserine (R01777, EC 2.3.1.46). Catalysed by homoserine O-acetyltransferase/O-succinyltransferase: Nstercoris_02232.
Step 5: O-Succinyl-L-homoserine <=> L-Cystathionine. Reaction R03260. No gene is listed for this step.
Step 6: From the product of step 3: L-Homoserine <=> O-Phospho-L-homoserine. Reaction R01771 (Nstercoris_01709), as in step 4 of module M00018.
Step 7: O-Phospho-L-homoserine <=> L-Cystathionine. Reaction R13363. No gene is listed for this step.
Step 8: L-Cystathionine <=> L-Homocysteine. L-Cystathionine + H2O <=> L-Homocysteine + Ammonia + Pyruvate (R01286, EC 4.4.1.13). Catalysed by cysteine-S-conjugate beta-lyase: Nstercoris_00358.
Step 9: L-Homocysteine <=> L-Methionine. 5-Methyltetrahydrofolate + L-Homocysteine <=> Tetrahydrofolate + L-Methionine (R00946, EC 2.1.1.13). Catalysed by 5-methyltetrahydrofolate--homocysteine methyltransferase: Nstercoris_01262. Alternatively: 5-Methyltetrahydropteroyltri-L-glutamate + L-Homocysteine <=> Tetrahydropteroyltri-L-glutamate + L-Methionine (R04405, EC 2.1.1.14). Catalysed by 5-methyltetrahydropteroyltriglutamate--homocysteine methyltransferase: Nstercoris_01513.

Photorespiration (module M00532, partly present):
Step 1: D-Ribulose 1,5-bisphosphate <=> 2-Phosphoglycolate + 3-Phospho-D-glycerate. D-Ribulose 1,5-bisphosphate + Oxygen <=> 3-Phospho-D-glycerate + 2-Phosphoglycolate (R03140, EC 4.1.1.39). Catalysed by ribulose-bisphosphate carboxylase large chain: Nstercoris_01366; ribulose-bisphosphate carboxylase small chain: Nstercoris_01367.
Step 2: 2-Phosphoglycolate <=> Glycolate. 2-Phosphoglycolate + H2O <=> Glycolate + Orthophosphate (R01334, EC 3.1.3.18). Catalysed by phosphoglycolate phosphatase: Nstercoris_02024.
Step 3: Glycolate + Oxygen <=> Glyoxylate + Hydrogen peroxide (R00475, EC 1.1.3.15). Catalysed by glycolate dehydrogenase FAD-linked subunit: Nstercoris_01858; glycolate dehydrogenase FAD-binding subunit: Nstercoris_01857; glycolate dehydrogenase iron-sulfur subunit: Nstercoris_01218, Nstercoris_01856.
Step 4: Hydrogen peroxide => Oxygen. 2 Hydrogen peroxide <=> Oxygen + 2 H2O (R00009, EC 1.11.1.6). Catalysed by catalase: Nstercoris_00234.
Step 5: From the product of step 3: Glyoxylate + L-Glutamate <=> 2-Oxoglutarate + Glycine. Glycine + 2-Oxoglutarate <=> Glyoxylate + L-Glutamate (R00372, EC 2.6.1.44). Catalysed by alanine-glyoxylate transaminase / serine-glyoxylate transaminase / serine-pyruvate transaminase: Nstercoris_01087.
Alternative to step 5: Glyoxylate <=> Glycine. L-Alanine + Glyoxylate <=> Pyruvate + Glycine (R00369, EC 2.6.1.44). Catalysed by alanine-glyoxylate transaminase / serine-glyoxylate transaminase / serine-pyruvate transaminase: Nstercoris_01087.
Step 6: Glycine <=> L-Serine. Reaction R00945 (Nstercoris_01516), as in step 1 of module M00346.
Step 7: L-Serine + Glyoxylate <=> Hydroxypyruvate + Glycine. Reaction R00588 (Nstercoris_01087), as in step 2 of module M00346.
Step 8: Hydroxypyruvate <=> D-Glycerate. Reaction R01388 (Nstercoris_02256), as in step 3 of module M00346.
Step 9: D-Glycerate <=> 3-Phospho-D-glycerate. Reaction R01514. No gene is listed for this step.
Step 10: From the product of step 7: Glycine <=> Ammonia. Reaction R01221 (Nstercoris_00032, Nstercoris_00031, Nstercoris_00038, Nstercoris_02032, Nstercoris_02203, Nstercoris_00034, Nstercoris_00033), as in step 4 of module M00621.

Riboflavin biosynthesis, plants and bacteria, GTP => riboflavin/FMN/FAD (module M00125, partly present):
Step 1: GTP <=> 2,5-Diamino-6-(5-phospho-D-ribosylamino)pyrimidin-4(3H)-one. GTP + 4 H2O <=> Formate + 2,5-Diamino-6-(5-phospho-D-ribosylamino)pyrimidin-4(3H)-one + 2 Orthophosphate (R00425, EC 3.5.4.25). Catalysed by 3,4-dihydroxy 2-butanone 4-phosphate synthase / GTP cyclohydrolase II: Nstercoris_00711.
Step 2: 2,5-Diamino-6-(5-phospho-D-ribosylamino)pyrimidin-4(3H)-one <=> 5-Amino-6-(5'-phosphoribosylamino)uracil. 2,5-Diamino-6-(5-phospho-D-ribosylamino)pyrimidin-4(3H)-one + H2O <=> 5-Amino-6-(5'-phosphoribosylamino)uracil + Ammonia (R03459, EC 3.5.4.26). Catalysed by diaminohydroxyphosphoribosylaminopyrimidine deaminase / 5-amino-6-(5-phosphoribosylamino)uracil reductase: Nstercoris_02060.
Step 3: 5-Amino-6-(5'-phosphoribosylamino)uracil <=> 5-Amino-6-(5'-phospho-D-ribitylamino)uracil. 5-Amino-6-(5'-phospho-D-ribitylamino)uracil + NADP+ <=> 5-Amino-6-(5'-phosphoribosylamino)uracil + NADPH + H+ (R03458, EC 1.1.1.193). Catalysed by diaminohydroxyphosphoribosylaminopyrimidine deaminase / 5-amino-6-(5-phosphoribosylamino)uracil reductase: Nstercoris_02060.
Step 4: 5-Amino-6-(5'-phospho-D-ribitylamino)uracil <=> 5-Amino-6-(1-D-ribitylamino)uracil. Reaction R07280. No gene is listed for this step.
Step 5: New starting compound: D-Ribulose 5-phosphate <=> L-3,4-Dihydroxybutan-2-one 4-phosphate. D-Ribulose 5-phosphate <=> L-3,4-Dihydroxybutan-2-one 4-phosphate + Formate (R07281, EC 4.1.99.12). Catalysed by 3,4-dihydroxy 2-butanone 4-phosphate synthase / GTP cyclohydrolase II: Nstercoris_00711.
Step 6: 5-Amino-6-(1-D-ribitylamino)uracil + L-3,4-Dihydroxybutan-2-one 4-phosphate <=> 6,7-Dimethyl-8-(D-ribityl)lumazine. 5-Amino-6-(1-D-ribitylamino)uracil + L-3,4-Dihydroxybutan-2-one 4-phosphate <=> 6,7-Dimethyl-8-(D-ribityl)lumazine + 2 H2O + Orthophosphate (R04457, EC 2.5.1.78). Catalysed by 6,7-dimethyl-8-ribityllumazine synthase: Nstercoris_00710.
Step 7: 6,7-Dimethyl-8-(D-ribityl)lumazine <=> Riboflavin. 2 6,7-Dimethyl-8-(D-ribityl)lumazine <=> Riboflavin + 5-Amino-6-(1-D-ribitylamino)uracil (R00066, EC 2.5.1.9). Catalysed by riboflavin synthase: Nstercoris_00712.
Step 8: Riboflavin <=> FMN. ATP + Riboflavin <=> ADP + FMN (R00549, EC 2.7.1.26). Catalysed by riboflavin kinase / FMN adenylyltransferase: Nstercoris_01489.
Step 9: FMN <=> FAD. ATP + FMN <=> Diphosphate + FAD (R00161, EC 2.7.7.2). Catalysed by riboflavin kinase / FMN adenylyltransferase: Nstercoris_01489.
